One subsystem of MAG1 (Sahak212/metabolic_models), a genome-scale metabolic model of an organism or community that the file does not name: 3 reactions and 2 genes.

- ATP + CoA + Propionate => H+ + AMP + PPi + Propionyl-CoA in the cytosol. Propanoate:CoA ligase (AMP-forming) (EC 6.2.1.17), encoded by gnl_Prokka_MAG1_2_134126_135658 or gnl_Prokka_MAG1_2_452931_451399.
- ATP + Propionate => PPi + Propionyladenylate in the cytosol. ATP:propanoate adenylyltransferase (EC 6.2.1.17), encoded by gnl_Prokka_MAG1_2_134126_135658 or gnl_Prokka_MAG1_2_452931_451399.
- CoA + Propionyladenylate => H+ + AMP + Propionyl-CoA in the cytosol. Propionyladenylate:CoA propionyltransferase (EC 6.2.1.17), encoded by gnl_Prokka_MAG1_2_134126_135658 or gnl_Prokka_MAG1_2_452931_451399.

Genes: gnl_Prokka_MAG1_2_134126_135658, gnl_Prokka_MAG1_2_452931_451399

Subsystem: 2-methylcitrate cycle I